One subsystem of AGORA 1.03 Capnocytophaga sputigena ATCC 33612, a genome-scale metabolic model of Capnocytophaga sputigena ATCC 33612: 4 reactions and 4 genes.

1. Arogenate dehydrogenase (NAD+)
   L-Arogenate + NAD+ <=> CO2 + NADH + L-tyrosine  (cytosol)
   Genes: 553177.6.peg.1551

2. Tyrosine Transaminase, EC 2.6.1.1, 2.6.1.5, 2.6.1.57
   2-Oxoglutarate + L-tyrosine <=> 3-(4-hydroxyphenyl)pyruvate + L-glutamate(1-)  (cytosol)
   Genes: g.2243.peg.1442 or g.2243.peg.2268

3. prephenate dehydrogenase, EC 1.3.1.12
   NAD+ + Prephenate => 3-(4-hydroxyphenyl)pyruvate + CO2 + NADH  (cytosol)
   Genes: 553177.6.peg.1551

4. PrephenateNADP+ oxidoreductase(decarboxylating), EC 1.3.1.13
   NADP+ + Prephenate => 3-(4-hydroxyphenyl)pyruvate + CO2 + NADPH  (cytosol)
   Genes: g.2243.peg.661

Genes: 553177.6.peg.1551, g.2243.peg.661, g.2243.peg.1442, g.2243.peg.2268

Subsystem: Tyrosine metabolism